Reactions with no subsystem in an organism or community that the file does not name
Subsystem of enhydrae_gcf (tomstoten/bionetwork_project), a genome-scale metabolic model of an organism or community that the file does not name. It holds 122 reactions.

1. Sodium Pump (rxn18910_c), EC 3.6.3.9, 7.2.2.l
   H2O [extracellular] + 2 K+ [extracellular] + 3 Na+ [extracellular] + ATP [cytosol] <=> H+ [cytosol] + 2 K+ [cytosol] + 3 Na+ [cytosol] + ADP [cytosol] + Phosphate [cytosol]

2. Fatty acid oxidation (double bond on odd num. carbon), peroxisomal (rxn09467_c)
   8 NAD + 7 O2 + 8 CoA + Octadecenoyl-CoA + 8 H2O <=> 8 NADH + 9 Acetyl-CoA + 7 H2O2 + 9 H+  (cytosol)

3. Cofactor Pool (cofactor_rxn)
   0.005 BIOT + 0.005 PAN + 0.005 Pyridoxol + 0.005 Folate + 0.005 Nicotinamide + 0.005 ABEE + 0.005 Thiamin + 0.005 Co2+ + 0.005 Mn2+ + 0.005 Mg + 0.005 Ca2+ + 0.005 Riboflavin + 0.005 Na+ + 0.005 Fe2+ + 0.005 K+ + 0.005 Cl- + 0.005 Acetyl-CoA + 0.0005 CoA + 0.0005 FAD + 0.005 NAD + 0.005 NADH + 0.005 NADP + 0.005 NADPH + 0.005 ATP + 0.005 ADP + 0.5 Phosphate + 0.005 PPi + 0.005 GTP + 0.005 GDP => Cofactor Pool  (cytosol)

4. Biomass Reaction (biomass_GmNeg)
   0.4 Protein biosynthesis + 0.15 RNA transcription + 0.05 DNA replication + 0.05 Lipid + 0.2 Cofactor Pool + 20 H2O + 20 ATP => Biomass + 20 ADP + 20 Phosphate  (cytosol)

5. b-ketoacyl synthetase (n-C18:1) (rxn10030_c)
   15 NADPH + Acetyl-CoA + 22 H+ + 8 Malonyl-CoA <=> 7 H2O + 15 NADP + 9 CoA + 8 CO2 + octadecenoate  (cytosol)

6. (18:1) Desaturase (rxn33907_c), EC 1.14.99.-
   ocdca + NADH + O2 + H+ <=> octadecenoate + 2 H2O + NAD  (cytosol)

7. Episterol Ester Hydrolase, Yeast-Specific (Extracellular) (rxn39075_c)
   0.01 episterol ester, yeast-specific + H2O <=> 0.01 Episterol + 0.01 hexacosanoate + H+ + 0.02 Palmitate + 0.03 ocdca + 0.015 Myristic acid + 0.655 hexadecenoate + 0.27 octadecenoate  (cytosol)

8. rxn11305 (rxn11305_c)
   ATP + 8 NAD + 8 CoA + 8 FAD + Palmitate => 8 NADH + PPi + AMP + 8 Acetyl-CoA + 8 H+ + 8 FADH2  (cytosol)

9. Fatty acid oxidation (double bond on odd num. carbon), peroxisomal (rxn09469_c)
   7 H2O + 7 NAD + 6 O2 + 7 CoA + Hexadecenoyl-CoA <=> 7 NADH + 8 Acetyl-CoA + 6 H2O2 + 8 H+  (cytosol)

10. Fatty acid oxidation (double bonds on odd num. carbon), peroxisomal (rxn09464_c)
   8 H2O + 8 NAD + 6 O2 + 8 CoA + Octadecynoyl-CoA <=> 8 NADH + 9 Acetyl-CoA + 6 H2O2 + 9 H+  (cytosol)

11. Lysophospholipase L1 (2-acylglycerophosphoglycerol, n-C18:0) (periplasm) (rxn08815_c), EC 3.1.1.5
   1-Acyl-sn-glycero-3-phosphoglycerol octadecanoyl + H2O <=> Glycerophosphoglycerol + H+ + ocdca  (cytosol)

12. Phospholipase A2 (phosphatidylglycerol, n-C18:0) (periplasm) (rxn09163_c), EC 3.1.1.4
   H2O + Phosphatidylglycerol dioctadecanoyl <=> H+ + ocdca + 1-Acyl-sn-glycero-3-phosphoglycerol octadecanoyl  (cytosol)

13. Phospholipase A2 (phosphatidate, n-C14:0) (periplasm) (rxn09145_c), EC 3.1.1.4
   1,2-ditetradecanoyl-sn-glycerol 3-phosphate + H2O <=> Myristic acid + 1-tetradecanoyl-sn-glycerol 3-phosphate + 2 H+  (cytosol)

14. fatty acid synthase (n-C16:1) (rxn10665_c)
   Malonyl-CoA + 3 NADPH + O2 + 4 H+ + Myristic acid <=> hexadecenoate + 3 H2O + 3 NADP + CoA + CO2  (cytosol)

15. Lysophospholipase L1 (2-acylglycerophosphotidate, n-C14:0) (periplasm) (rxn08797_c), EC 3.1.1.5
   H2O + 1-tetradecanoyl-sn-glycerol 3-phosphate <=> H+ + Glycerol-3-phosphate + Myristic acid  (cytosol)

16. acyl-ACP:sn-glycerol-3-phosphate 1-O-acyltransferase (rxn14401_c), EC 2.3.1.15
   Glycerol-3-phosphate + Acyl-[acyl-carrier protein] <=> 1-Acyl-sn-glycerol 3-phosphate + ACP  (cytosol)

17. glycerol 3-phosphate acyltransferase (glycerol 3-phosphate), yeast-specific (rxn09548_c)
   0.27 Palmitoyl-CoA + 0.05 strcoa + 0.06 Lauroyl-CoA + 0.1 Myristoyl-CoA + 0.02 Decanoyl-CoA + 0.17 Hexadecenoyl-CoA + 0.09 Octadecynoyl-CoA + Glycerol-3-phosphate + 0.24 Octadecenoyl-CoA <=> CoA + 0.01 1-Acyl-sn-glycerol 3-phosphate  (cytosol)

18. acyl-ACP:1-acyl-sn-glycerol-3-phosphate 2-O-acyltransferase (rxn14402_c), EC 2.3.1.51
   1-Acyl-sn-glycerol 3-phosphate + Acyl-[acyl-carrier protein] <=> 1,2-diacyl-sn-glycerol 3-phosphate + ACP  (cytosol)

19. PHCYT_BS (rxn05272_c), EC 2.7.7.41
   CTP + 0.01 1,2-diacyl-sn-glycerol 3-phosphate + H+ <=> 0.01 CDP-diacylglycerol + PPi  (cytosol)

20. phosphatidylinositol synthase, yeast-specific (rxn09536_c)
   L-Inositol + 0.01 CDP-diacylglycerol <=> CMP + 0.01 1-Phosphatidyl-myo-inositol  (cytosol)

21. phospholipase C (rxn10633_c)
   1-Phosphatidyl-myo-inositol + H2O <=> Inositol 1-phosphate + 1,2-Diacyl-sn-glycerol dihexadecanoyl + H+  (cytosol)

22. palmitoyl-UDP-glucosyltransferase (monoglucosyl) (rxn10280_c)
   UDP-glucose + 1,2-Diacyl-sn-glycerol dihexadecanoyl <=> Monoglucosyl-1,2 dipalmitoylglycerol + UDP  (cytosol)

23. Lipid composition (lipid_rxn)
   0.005 Phosphatidylglycerophosphate ditetradecanoyl + 0.005 Phosphatidylglycerophosphate dihexadecanoyl + 0.005 Diglucosyl-1,2 dipalmitoylglycerol + 0.005 Diglucosyl-1,2 dimyristoylglycerol + 0.005 Phosphatidylglycerol dioctadecanoyl + 0.005 Monoglucosyl-1,2 dipalmitoylglycerol + 0.005 Monoglucosyl-1,2 dimyristoylglycerol => Lipid  (cytosol)

24. palmitoyl-UDP-glucosyltransferase (diglucosyl) (rxn10271_c)
   UDP-glucose + Monoglucosyl-1,2 dipalmitoylglycerol <=> UDP + Diglucosyl-1,2 dipalmitoylglycerol  (cytosol)

25. diacylglycerol kinase (n-C16:0) (rxn08297_c), EC 2.7.1.107
   ATP + 1,2-Diacyl-sn-glycerol dihexadecanoyl <=> ADP + 1,2-dihexadecanoyl-sn-glycerol 3-phosphate  (cytosol)

26. palmitoyl-1-acylglycerol-3-phosphate O-acyltransferase (rxn10211_c), EC 2.3.1.51
   Palmitoyl-CoA + 1-hexadecanoyl-sn-glycerol 3-phosphate <=> 1,2-dihexadecanoyl-sn-glycerol 3-phosphate + CoA  (cytosol)

27. CDP diacylglycerol inositon 3-phosphatidyltransferase (rxn10737_c)
   L-Inositol + CDP-1,2-dihexadecanoylglycerol <=> CMP + H+ + 1-Phosphatidyl-myo-inositol  (cytosol)

28. acyl carrier protein phosphodiesterase (rxn11197_c)
   H2O + ACP <=> Phosphopantetheine  (cytosol)

29. ATP:pantothenate 4'-phosphotransferase (rxn02162_c), EC 2.7.1.33
   ADP + Phosphopantetheine => ATP + PAN  (cytosol)

30. rxn43204_c
   ATP + L-Threonine + ACP <=> PPi + AMP  (cytosol)

31. sn-glycerol-3-phosphate:NADP+ 1-oxidoreductase (rxn00613_c), EC 1.1.1.177
   NADP + Glycerol-3-phosphate <=> Glyceraldehyde3-phosphate + NADPH + H+  (cytosol)

32. Glycerol-3-Phosphate: Acyl-Coa Acyltransferase (16:0) (rxn10202_c), EC 2.3.1.15
   H+ + Glycerol-3-phosphate + Palmitoyl-CoA <=> 1-hexadecanoyl-sn-glycerol 3-phosphate + CoA  (cytosol)

33. myristoyl-glycerol-3-phosphate O-acyltransferase (rxn10203_c), EC 2.3.1.15
   Glycerol-3-phosphate + Myristoyl-CoA <=> CoA + 1-tetradecanoyl-sn-glycerol 3-phosphate  (cytosol)

34. Phosphatidylglycerol synthase (n-C16:0) (rxn09111_c), EC 2.7.8.5
   Glycerol-3-phosphate + CDP-1,2-dihexadecanoylglycerol <=> CMP + Phosphatidylglycerophosphate dihexadecanoyl  (cytosol)

35. Phosphatidylglycerol synthase (n-C14:0) (rxn09109_c), EC 2.7.8.5
   CDP-1,2-ditetradecanoylglycerol + Glycerol-3-phosphate <=> CMP + Phosphatidylglycerophosphate ditetradecanoyl  (cytosol)

36. diacylglycerol kinase (n-C14:0) (rxn08295_c), EC 2.7.1.107
   1,2-Diacyl-sn-glycerol ditetradecanoyl + ATP <=> ADP + 1,2-ditetradecanoyl-sn-glycerol 3-phosphate  (cytosol)

37. CDP-Diacylglycerol pyrophostatase (n-C14:0) (rxn08200_c), EC 3.6.1.26
   CDP-1,2-ditetradecanoylglycerol + H2O <=> CMP + H+ + 1,2-ditetradecanoyl-sn-glycerol 3-phosphate  (cytosol)

38. Succinate--CoA Ligase (GDP Forming) (rxn33855_c), EC 6.2.1.4
   Succinyl-CoA + GDP => Succinate + CoA + GTP  (cytosol)

39. protoporphyrinogen oxidase (anaerobic) (rxn09180_c), EC 1.3.3.4
   3 Fumarate + ProtoporphyrinogenIX <=> 3 Succinate + Protoporphyrin  (cytosol)

40. Protoporphyrinogen oxidase (rxn28460_c), EC 1.3.3.4
   3 O2 + 6 H+ + ProtoporphyrinogenIX <=> 6 H2O + Protoporphyrin  (cytosol)

41. protoporphyrinogen oxidase anaerobic (rxn13893_c)
   ProtoporphyrinogenIX <=> 6 H+ + Protoporphyrin  (cytosol)

42. UGT2_BS (rxn05284_c)
   3 UDP-glucose + 0.01 1,2-Diacyl-sn-glycerol <=> 0.01 t12dg_BS + 3 UDP + 3 H+  (cytosol)

43. UDP-glucosyltransferase (triglucosyl) (rxn12669_c)
   UDP-glucose + d12dg_BS <=> UDP + H+ + t12dg_BS  (cytosol)

44. rxn41180_c, EC 2.7.4.M1
   GDP => dGMP + GTP  (cytosol)

45. DNA biosynthesis (rxn11296_c)
   17.7 dCMP + 337.2 ATP + 32.3 dAMP + 17.7 dGMP + 32.3 dTMP <=> 337.2 ADP + 337.2 Phosphate + 100 DNA  (cytosol)

46. DNA synthesis (rxn05294_c)
   0.6692 dGTP + 0.6684 dCTP + 0.884 dATP + 0.8807 TTP <=> DNA + 3.1023 PPi  (cytosol)

47. TECA4S (rxn10197_c)
   30 UDP-N-acetyl-D-galactosamine + H2O + 30 UDP-glucose <=> 30 UMP + tcam + 30 UDP + 30 H+  (cytosol)

48. Minor Teichoic Acid Synthesis (N=30) (rxn05263_c)
   30 H2O + 30 UDP-glucose + 30 UDP-N-acetyl-D-galactosamine <=> tcam + 30 UDP + 60 H+ + 30 UMP  (cytosol)

49. thiamin diphosphatase, extracellular (rxn09632_c)
   TPP + 2 H2O => 2 Phosphate + 2 H+ + Thiamin  (cytosol)

50. UDP-glucosyltransferase (monoglucosyl) (rxn12667_c)
   UDP-glucose + 1,2-Diacyl-sn-glycerol <=> m12dg_BS + UDP + H+  (cytosol)

51. UDP-glucosyltransferase (diglucosyl) (rxn12668_c)
   UDP-glucose + m12dg_BS <=> d12dg_BS + UDP + H+  (cytosol)

52. aminopeptidase (met-ala) (rxn30247_c)
   L-met-L-ala + H2O <=> L-Alanine + L-Methionine  (cytosol)

53. Protein synthesis (B. subtilis) (rxn05296_c)
   0.6114 L-Lysine + 0.4091 L-Serine + 0.2145 L-Methionine + 0.1028 L-Tryptophan + 0.3329 L-Phenylalanine + 0.2097 L-Tyrosine + 0.1073 L-Cysteine + 0.6555 L-Leucine + 0.1546 L-Histidine + 0.3041 L-Proline + 0.2801 L-Asparagine + 0.5807 L-Valine + 0.3526 L-Threonine + 0.5107 L-Isoleucine + 0.4928 L-Glutamate + 0.7723 Glycine + 0.5051 L-Alanine + 0.2801 L-Aspartate + 0.3653 L-Arginine + 0.4928 L-Glutamine <=> Protein  (cytosol)

54. Ubiquitin Thiolesterase Otubain-Like Protein (rxn06646_c), EC 3.4.-.-
   N6,N6,N6-Trimethyl-L-lysine + Protein <=> Protein N6,N6,N6-trimethyl-L-lysine + H2O  (cytosol)

55. rxn05787 (rxn05787_c)
   Protein <=> L-Glutamyl-tRNA-Glu  (cytosol)

56. Glutamyl-tRNA synthetase, mitochondrial (rxn13032_c)
   ATP + L-Glutamate <=> L-Glutamyl-tRNA-Glu + PPi + AMP  (cytosol)

57. Protein biosynthesis (protein_rxn)
   0.5 L-Alanine + 0.25 L-Arginine + 0.5 L-Asparagine + 0.5 L-Aspartate + 0.05 L-Cysteine + 0.25 L-Glutamine + 0.5 L-Glutamate + 0.5 Glycine + 0.05 L-Histidine + 0.5 L-Isoleucine + 0.5 L-Leucine + 0.5 L-Lysine + 0.25 L-Methionine + 0.5 L-Phenylalanine + 0.25 L-Proline + 0.5 L-Serine + 0.5 L-Threonine + 0.05 L-Tryptophan + 0.25 L-Tyrosine + 0.5 L-Valine + H2O + 20 ATP => Protein biosynthesis + 20 ADP + 20 Phosphate  (cytosol)

58. Ornithine Ketoacid Aminotransferase (rxn38907_c), EC 2.6.1.13
   Pyruvate + Ornithine <=> L-Alanine + L-Glutamate5-semialdehyde  (cytosol)

59. Ornithine Ketoacid Aminotransferase (rxn38908_c), EC 2.6.1.13
   Ornithine + p-hydroxyphenylpyruvate <=> L-Glutamate5-semialdehyde + L-Tyrosine  (cytosol)

60. rxn45871_c
   ADP + Phosphate + L-Glutamate5-semialdehyde => ATP + NADPH + L-Glutamate + H+  (cytosol)

61. L Glutamate Ferredoxin Oxidoreductase Transaminating (rxn31383_c)
   10 2-Oxoglutarate + 10 L-Glutamine + 20 H+ + 7 Reducedferredoxin <=> 20 L-Glutamate + 7 Oxidizedferredoxin  (cytosol)

62. hydrogen:NAD+, ferredoxin oxidoreductase (rxn16350_c), EC 1.12.1.4
   2 Oxidizedferredoxin + 2 H2 + NAD <=> 2 Reducedferredoxin + NADH + 3 H+  (cytosol)

63. Ferredoxin Nadp Oxidoreductase (rxn31414_c)
   5 NADP + 5 H+ + 3 Reducedferredoxin <=> 5 NADPH + 3 Oxidizedferredoxin  (cytosol)

64. 2-keto-4-methylthiobutyrate transamination (rxn09950_c)
   4-methylthio 2-oxobutyrate + L-Aspartate <=> Oxaloacetate + L-Methionine  (cytosol)

65. Aminotransferase (rxn11347_c)
   L-Methionine + 3MOP <=> L-Isoleucine + 4-methylthio 2-oxobutyrate  (cytosol)

66. Valine:(S)-3-methyl-2-oxopentanoate aminotransferase (rxn01577_c), EC 2.6.1.32
   3MOP + L-Valine <=> 3-Methyl-2-oxobutanoate + L-Isoleucine  (cytosol)

67. Aminotransferase (rxn11204_c)
   L-Tryptophan + 4-methylthio 2-oxobutyrate => L-Methionine + p-hydroxyphenylpyruvate  (cytosol)

68. flavin:NAD+ oxidoreductase (rxn16505_c), EC 1.5.1.36
   Red-NADPH-Hemoprotein-Reductases + NAD <=> Flavin + NADH + 2 H+  (cytosol)

69. Biotin synthase (rxn12868_c)
   Dethiobiotin + H2O + ATP + 2 NAD + H2S => 2 NADH + PPi + AMP + 3 H+ + BIOT  (cytosol)

70. RNA transcription (rna_rxn)
   0.5 UTP + 0.5 CTP + 2 ATP + 0.5 GTP + H2O => RNA transcription + 2 ADP + 2 Phosphate + PPi  (cytosol)

71. rxn00349 (rxn00349_c)
   L-Aspartate <=> alpha-Amino acid  (cytosol)

72. rxn04467 (rxn04467_c)
   Glycine <=> H+ + alpha-Amino acid  (cytosol)

73. stearoyl-1-acylglycerol-3-phosphate O-acyltransferase (rxn10213_c), EC 2.3.1.51
   H+ + strcoa + 1-octadecanoyl-sn-glycerol 3-phosphate <=> CoA + 1,2-dioctadecanoyl-sn-glycerol 3-phosphate  (cytosol)

74. cardiolipin hydrolase (periplasm, n-C18:0) (rxn08224_c)
   cardiolipin tetraoctadecanoyl + H2O <=> 1,2-dioctadecanoyl-sn-glycerol 3-phosphate + Phosphatidylglycerol dioctadecanoyl  (cytosol)

75. cardiolipin synthase (periplasmic, n-C18:0) (rxn08231_c)
   2 Phosphatidylglycerol dioctadecanoyl <=> Glycerol + cardiolipin tetraoctadecanoyl  (cytosol)

76. myristoyl-UDP-glucosyltransferase (monoglucosyl) (rxn10281_c)
   UDP-glucose + 1,2-Diacyl-sn-glycerol ditetradecanoyl <=> Monoglucosyl-1,2 dimyristoylglycerol + UDP  (cytosol)

77. myristoyl-UDP-glucosyltransferase (diglucosyl) (rxn10272_c)
   UDP-glucose + Monoglucosyl-1,2 dimyristoylglycerol <=> UDP + Diglucosyl-1,2 dimyristoylglycerol  (cytosol)

78. Urea Amidohydrolase (rxn31388_c)
   2 Urea + 2 H2O => 2 CO2 + 3 NH3  (cytosol)

79. cytochrome P450 lanosterol 14-alpha-demethylase (NAD) (rxn13341_c)
   Lanosterol + 3 NADH + 3 O2 + 2 H+ <=> 4,4-dimethylcholesta-8,14,24-trienol + 4 H2O + 3 NAD + Formate  (cytosol)

80. Cytochrome P450 51 (rxn12907_c)
   NADPH + O2 + Lanosterol <=> NADP + 4,4-dimethylcholesta-8,14,24-trienol  (cytosol)

81. Quinone Reductase (rxn05747_c), EC 1.6.5.2, 1.6.5.3
   NADH + H+ + Menaquinone 7 <=> NAD + mql7  (cytosol)

82. Hydrogen:quinone oxidoreductase (rxn06288_c), EC 1.12.5.1
   mql7 + H2 <=> Menaquinol  (cytosol)

83. rxn41564_c
   Phosphate + Phosphoenolpyruvate + H+ <=> PPi + Pyruvate  (cytosol)

84. rxn44853_c
   2 H2O + TTP => dTMP + 2 Phosphate + 3 H+  (cytosol)

85. RXN-2946 (rxn30813_c)
   L-Aspartate + Indoleacetate <=> H2O + (2S)-2-[2-(1H-indol-3-yl)acetamido]butanedioate  (cytosol)

86. Hydrogen selenide:NADP+ oxidoreductase (rxn06418_c), EC 1.8.1.2
   Selenide + 3 H2O + 3 NADPH <=> Selenite + 3 NADP + 10 H+  (cytosol)

87. Hydrogen selenide:NADP+ oxidoreductase (rxn02570_c), EC 1.8.1.2
   3 H2O + 4 NADP + Selenide <=> Selenite + 4 NADPH + 3 H+  (cytosol)

88. acyl-CoA:malonyl-CoA C-acyltransferase (decarboxylating, oxoacyl- (rxn05017_c), EC 2.3.1.161
   Dihydromonacolin L => 11 NADPH + S-Adenosyl-L-methionine + Acetyl-CoA + 10 H+ + 8 Malonyl-CoA  (cytosol)

89. Glycine/Sarcosine/Dimethylglycine N-Methyltransferase (rxn23650_c), EC 2.1.1.162
   3 S-Adenosyl-L-methionine + Glycine <=> 3 S-Adenosyl-homocysteine + BET + 3 H+  (cytosol)

90. biotin-synthase--ala-L-producing (rxn13428_c)
   2 S-Adenosyl-L-methionine + L-Cysteine + Dethiobiotin => 2 Deoxyadenosine + L-Alanine + 2 L-Methionine + BIOT  (cytosol)

91. rxn04343 (rxn04343_c)
   Isobutyryl-CoA + 5 Methylmalonyl-CoA + 7 Malonyl-CoA <=> 6,8a-Seco-6,8a-deoxy-5-oxoavermectin ''2b'' aglycone + 13 CoA + 12 CO2  (cytosol)

92. fatty-acyl-CoA synthase (n-C14:0CoA) (rxn09435_c)
   2 NADPH + 3 H+ + Malonyl-CoA + Lauroyl-CoA => H2O + 2 NADP + CoA + CO2 + Myristoyl-CoA  (cytosol)

93. fatty-acyl-CoA synthase (n-C12:0CoA) (rxn09438_c)
   2 NADPH + 3 H+ + Malonyl-CoA + Decanoyl-CoA => H2O + 2 NADP + CoA + CO2 + Lauroyl-CoA  (cytosol)

94. R02818 (rxn15366_c)
   L-Cysteine => L-Serine  (cytosol)

95. 4-Aminobenzoate Hydroxylase (rxn18920_c), EC 1.14.13.27
   NADH-P-OR-NOP + O2 + 2 H+ + ABEE <=> NAD(P)+ + H2O + CO2 + p-Aminophenol  (cytosol)

96. Nitric Oxide,Nad(P)H:Oxygen Oxidoreductase (rxn20769_c), EC 1.14.12.17
   2 O2 + 2 NO + NADH-P-OR-NOP <=> H+ + 2 Nitrate + NAD(P)+  (cytosol)

97. Nitrite:Nitrite Oxidoreductase (rxn16597_c), EC 1.7.6.1
   3 Nitrite <=> H2O + H+ + Nitrate + 2 NO  (cytosol)

98. rxn40643_c, EC 1.14.14.47
   2 L-Arginine + 3 Reduced-flavodoxins + 4 O2 + 4 H+ <=> 2 Citrulline + 2 NO + 3 Oxidized-flavodoxins + 4 H2O  (cytosol)

99. argininosuccinate synthase (rxn29991_c), EC 6.3.4.5
   ATP + L-Aspartate + Citrulline <=> N(omega)-(L-Arginino)succinate + PPi + AMP + 2 H+  (cytosol)

100. argininosuccinate lyase (rxn29990_c), EC 4.3.2.1
   N(omega)-(L-Arginino)succinate <=> Fumarate + L-Arginine  (cytosol)

101. Nitric-oxide:(acceptor) oxidoreductase (rxn05795_c), EC 1.7.2.1
   A + 2 H2O + 2 NO <=> 2 Nitrite + AH2  (cytosol)

102. RXN-1161 (rxn28196_c), EC 1.7.7.-
   6 Reduced-ferredoxins + Nitrite <=> 6 Oxidized-ferredoxins + H2O + NH3  (cytosol)

103. rxn41598_c, EC 1.18.6.2
   40 H2O + 40 ATP + N2 + 12 Reduced-ferredoxins <=> 40 ADP + 40 Phosphate + 2 NH3 + 26 H+ + 3 H2 + 12 Oxidized-ferredoxins  (cytosol)

104. SULFITE-REDUCTASE-(FERREDOXIN)-RXN (rxn31085_c)
   H2S + 6 Oxidized-ferredoxins <=> Sulfite + 6 Reduced-ferredoxins  (cytosol)

105. nitric oxide, NADPH2:oxygen oxidoreductase (rxn03991_c), EC 1.14.12.17
   NADPH + 2 O2 + 2 NO => NADP + 2 Nitrate + H+  (cytosol)

106. Ferrocytochrome C Oxygen Oxidoreductase (rxn31385_c)
   3 O2 + 12 H+ + 4 Cytochrome c2+ <=> 6 H2O + 4 Cytochrome c3+  (cytosol)

107. adenylate kinase (d form) (rxn10427_c)
   H+ + dATP + dAMP <=> 2 dADP  (cytosol)

108. JM_Cre_739 (rxn34162_c)
   <=> ADP + GTP  (cytosol)

109. rxn47591_c
   NAD <=> Nicotinamide + N1-(beta-D-ribosyl)adenosine 5'(P1),5''(P2)-cyclic diphosphate  (cytosol)

110. rxn47816_c
   N1-(beta-D-ribosyl)adenosine 5'(P1),5''(P2)-cyclic diphosphate + H2O <=> Phosphoribosyl-AMP + 3 H+  (cytosol)

111. rxn12071 (rxn12071_c)
   Cadaverine <=> Lupanine  (cytosol)

112. DNA replication (dna_rxn)
   dATP + 0.5 dCTP + TTP + 0.5 dGTP + 4 ATP + H2O => DNA replication + 4 ADP + 4 Phosphate + PPi  (cytosol)

113. rxn42761_c
   2 H2O + dCTP => 2 Phosphate + 3 H+ + dCMP  (cytosol)

114. rxn07060 (rxn07060_c), EC 3.2.1.110
   H2O => L-Serine  (cytosol)

115. Imidazoleglycerol-phosphate dehydratase (rxn30136_c)
   episterol ester, yeast-specific <=> H2O + imidazole acetol-phosphate  (cytosol)

116. aminopeptidase (gly-asn) (rxn30245_c)
   gly-L-asn + H2O <=> Glycine + L-Asparagine  (cytosol)

117. rxn11546 (rxn11546_c)
   Glycine <=> CO2 + 4 H+ + HCN  (cytosol)

118. Maltodextrin glucosidase (dextrin) (rxn09989_c)
   Dextrin + 5 H2O <=> 6 D-Glucose  (cytosol)

119. rxn45360_c
   H2O + Dichloroacetate <=> Glyoxalate + 2 H+ + 2 Cl-  (cytosol)

120. rxn47850_c
   Cl- + Oxidized glutathione + Quinol + H+ <=> 2 GSH  (cytosol)

121. citrate:N6-acetyl-N6-hydroxy-L-lysine ligase (ADP-forming) (rxn06661_c), EC 6.3.2.27
   Citrate + 2 N6-Acetyl-N6-hydroxylysine + 2 H2O + 4 ATP => Aerobactin + 4 ADP + 4 Phosphate + 4 H+  (cytosol)

122. citrate:N6-acetyl-N6-hydroxy-L-lysine ligase (ADP-forming) (rxn03028_c), EC 6.3.2.27
   Aerobactin + 4 ADP => 2 H2O + 4 ATP + Citrate + 2 N6-Acetyl-N6-hydroxylysine  (cytosol)